all_models_refined (auz107/DS_Lab): genome-scale metabolic model of Acinetobacter baumannii
File all_models_refined.mat in the GitHub repository auz107/DS_Lab.

The model has 891 reactions, 916 metabolites and 0 genes. Metabolites by compartment: unstated 916.

Subsystems (reactions, genes):
- Reactions with no subsystem: 883, 0
- Exchange and demand reactions: 8, 0